Pathway: Protein processing in endoplasmic reticulum - Streptomyces sp. BRB040
KEGG pathway stbr04141
Organism: Streptomyces sp. BRB040 (Prokaryotes > Bacteria > Actinomycetota > Streptomyces)
Projected from a reference pathway through KEGG orthologs, so not all of it need apply to this organism.
Only part of this genome's gene assignments is listed here.
Class: Genetic Information Processing > Folding, sorting and degradation

[Genes]
* htpG (ABDE16_36090): molecular chaperone HtpG [K04079]
